Transport [erm, er] in Saccharomyces cerevisiae S288C
Subsystem of Model Exported from COBRA Toolbox (hongzhonglu/yeast_GEM_multi_omics_analysis), a genome-scale metabolic model of Saccharomyces cerevisiae S288C. It holds 5 reactions and 1 gene.

1. lignoceric acid transport, ER membrane-ER
   lignoceric acid (s_2869) <=> lignoceric acid (s_1085)  (cytoplasm)

2. cerotic acid transport, ER membrane-ER
   cerotic acid (s_2870) <=> cerotic acid (s_0507)  (cytoplasm)

3. ergosterol transport, ER-ER membrane
   ergosterol (s_0667) <=> ergosterol (s_3441)  (cytoplasm)

4. phosphate transport, ER-ER membrane
   phosphate (s_1323) => phosphate (s_2966)  (cytoplasm)

5. Probable ATP-dependent permease
   cholesterol (s_3787) <=> cholesterol (s_3788)  (cytoplasm)
   Genes: ADP1
   Note: added after new annotation (PR #142)